A KEGG organism pathway
Organism: Leopardus geoffroyi (Geoffroy's cat) (Eukaryotes > Animals > Mammals > Carnivora) (part 1 of 3)
Projected from a reference pathway through KEGG orthologs, so not all of it need apply to this organism.

[Reaction sequence 1]
1) Glycine <=> 5-Aminolevulinate. Succinyl-CoA + Glycine <=> 5-Aminolevulinate + CoA + CO2 (R00830, EC 2.3.1.37). Catalysed by 5-aminolevulinate synthase: ALAS2 (123595384), ALAS1 (123605702).
2) 5-Aminolevulinate <=> Porphobilinogen. 2 5-Aminolevulinate <=> Porphobilinogen + 2 H2O (R00036, EC 4.2.1.24). Catalysed by porphobilinogen synthase: ALAD (123593735).
3) Porphobilinogen <=> Hydroxymethylbilane. 4 Porphobilinogen + H2O <=> Hydroxymethylbilane + 4 Ammonia (R00084, EC 2.5.1.61). Catalysed by hydroxymethylbilane synthase: HMBS (123600771).
4) Hydroxymethylbilane <=> Uroporphyrinogen III. Hydroxymethylbilane <=> Uroporphyrinogen III + H2O (R03165, EC 4.2.1.75). Catalysed by uroporphyrinogen-III synthase: UROS (123577199).
5) Uroporphyrinogen III <=> Coproporphyrinogen III. Uroporphyrinogen III <=> Coproporphyrinogen III + 4 CO2 (R03197, EC 4.1.1.37). Catalysed by uroporphyrinogen decarboxylase: UROD (123597785).
6) Coproporphyrinogen III <=> Protoporphyrinogen IX. Coproporphyrinogen III + Oxygen <=> Protoporphyrinogen IX + 2 CO2 + 2 H2O (R03220, EC 1.3.3.3). Catalysed by coproporphyrinogen III oxidase: CPOX (123610775).
7) Protoporphyrinogen IX <=> Protoporphyrin. Protoporphyrinogen IX + 3 Oxygen <=> Protoporphyrin + 3 Hydrogen peroxide (R03222, EC 1.3.3.4). Catalysed by protoporphyrinogen/coproporphyrinogen III oxidase: PPOX (123586269).
8) Protoporphyrin <=> Heme. Protoporphyrin + Fe2+ <=> Heme + 2 H+ (R00310, EC 4.98.1.1). Catalysed by protoporphyrin/coproporphyrin ferrochelatase: FECH (123588327).

[Reaction sequence 2]
1) Acetyl-CoA <=> Acetoacetyl-CoA. 2 Acetyl-CoA <=> CoA + Acetoacetyl-CoA (R00238, EC 2.3.1.16, 2.3.1.9). Catalysed by acetyl-CoA C-acetyltransferase: ACAT1 (123600604), ACAT2 (123609251); acetyl-CoA acyltransferase 2: ACAA2 (123588603); acetyl-CoA acyltransferase: HADHB (123581412); acetyl-CoA acyltransferase 1: ACAA1 (123575815).
2) Acetoacetyl-CoA + Acetyl-CoA <=> (S)-3-Hydroxy-3-methylglutaryl-CoA. (S)-3-Hydroxy-3-methylglutaryl-CoA + CoA <=> Acetyl-CoA + H2O + Acetoacetyl-CoA (R01978, EC 2.3.3.10). Catalysed by hydroxymethylglutaryl-CoA synthase: HMGCS1 (123577015), HMGCS2 (123598561).
3) (S)-3-Hydroxy-3-methylglutaryl-CoA <=> (R)-Mevalonate. (R)-Mevalonate + CoA + 2 NADP+ <=> (S)-3-Hydroxy-3-methylglutaryl-CoA + 2 NADPH + 2 H+ (R02082, EC 1.1.1.34). Catalysed by hydroxymethylglutaryl-CoA reductase (NADPH): HMGCR (123606907).
4) (R)-Mevalonate <=> (R)-5-Phosphomevalonate. ATP + (R)-Mevalonate <=> ADP + (R)-5-Phosphomevalonate (R02245, EC 2.7.1.36). Catalysed by mevalonate kinase: MVK (123588583).
5) (R)-5-Phosphomevalonate <=> (R)-5-Diphosphomevalonate. ATP + (R)-5-Phosphomevalonate <=> ADP + (R)-5-Diphosphomevalonate (R03245, EC 2.7.4.2). Catalysed by phosphomevalonate kinase: PMVK (123586719).
6) (R)-5-Diphosphomevalonate <=> Isopentenyl diphosphate. ATP + (R)-5-Diphosphomevalonate <=> ADP + Orthophosphate + Isopentenyl diphosphate + CO2 (R01121, EC 4.1.1.33). Catalysed by diphosphomevalonate decarboxylase: MVD (123577767).
7) Isopentenyl diphosphate <=> Dimethylallyl diphosphate (R01123, EC 5.3.3.2). Catalysed by isopentenyl-diphosphate Delta-isomerase: IDI1 (123591171).

[Reaction sequence 3]
1) Dimethylallyl diphosphate + Isopentenyl diphosphate <=> Geranyl diphosphate. Dimethylallyl diphosphate + Isopentenyl diphosphate <=> Diphosphate + Geranyl diphosphate (R01658, EC 2.5.1.1). Catalysed by farnesyl diphosphate synthase: FDPS (123585847); geranylgeranyl diphosphate synthase, type III: GGPS1 (123576438).
2) Geranyl diphosphate + Isopentenyl diphosphate <=> trans,trans-Farnesyl diphosphate. Geranyl diphosphate + Isopentenyl diphosphate <=> Diphosphate + trans,trans-Farnesyl diphosphate (R02003, EC 2.5.1.10). Catalysed by farnesyl diphosphate synthase: FDPS; geranylgeranyl diphosphate synthase, type III: GGPS1.
3) trans,trans-Farnesyl diphosphate + Isopentenyl diphosphate <=> Geranylgeranyl diphosphate. trans,trans-Farnesyl diphosphate + Isopentenyl diphosphate <=> Diphosphate + Geranylgeranyl diphosphate (R02061, EC 2.5.1.29). Catalysed by geranylgeranyl diphosphate synthase, type III: GGPS1.

[Reaction sequence 4 (genes listed for only part of it)]
1) trans,trans-Farnesyl diphosphate <=> Presqualene diphosphate. 2 trans,trans-Farnesyl diphosphate <=> Diphosphate + Presqualene diphosphate (R00702, EC 2.5.1.21). Catalysed by farnesyl-diphosphate farnesyltransferase: FDFT1 (123589847).
2) Presqualene diphosphate <=> Squalene. Presqualene diphosphate + NADPH + H+ <=> Diphosphate + Squalene + NADP+ (R02872, EC 2.5.1.21). Catalysed by farnesyl-diphosphate farnesyltransferase: FDFT1.
3) Squalene <=> (S)-2,3-Epoxysqualene. Squalene + Oxygen + [Reduced NADPH---hemoprotein reductase] <=> (S)-2,3-Epoxysqualene + [Oxidized NADPH---hemoprotein reductase] + H2O (R02874, EC 1.14.14.17). Catalysed by squalene monooxygenase: SQLE (123585478).
4) (S)-2,3-Epoxysqualene <=> Lanosterol (R03199, EC 5.4.99.7). Catalysed by lanosterol synthase: LSS (123610441).
5) Lanosterol <=> 4,4-Dimethyl-5alpha-cholesta-8,14,24-trien-3beta-ol. Lanosterol + 3 [Reduced NADPH---hemoprotein reductase] + 3 Oxygen <=> 4,4-Dimethyl-5alpha-cholesta-8,14,24-trien-3beta-ol + Formate + 3 [Oxidized NADPH---hemoprotein reductase] + 4 H2O (R05640, EC 1.14.14.154). Catalysed by sterol 14alpha-demethylase: 123607542.
6) 4,4-Dimethyl-5alpha-cholesta-8,14,24-trien-3beta-ol <=> 14-Demethyllanosterol. 14-Demethyllanosterol + NADP+ <=> 4,4-Dimethyl-5alpha-cholesta-8,14,24-trien-3beta-ol + NADPH + H+ (R05639, EC 1.3.1.70). Catalysed by Delta14-sterol reductase: TM7SF2 (123601934); Delta14-sterol reductase (lamin-B receptor): LBR (123585297).
7) 14-Demethyllanosterol <=> 4alpha-Methylzymosterol-4-carboxylate. 14-Demethyllanosterol + 6 Ferrocytochrome b5 + 3 Oxygen + 6 H+ <=> 4alpha-Methylzymosterol-4-carboxylate + 6 Ferricytochrome b5 + 4 H2O (R07509, EC 1.14.18.9). Catalysed by methylsterol monooxygenase: MSMO1 (123590522).
8) 4alpha-Methylzymosterol-4-carboxylate <=> 3-Keto-4-methylzymosterol. 4alpha-Methylzymosterol-4-carboxylate + NADP+ <=> 3-Keto-4-methylzymosterol + NADPH + H+ + CO2 (R07494, EC 1.1.1.170). Catalysed by sterol-4alpha-carboxylate 3-dehydrogenase (decarboxylating): NSDHL (123595135).
9) 3-Keto-4-methylzymosterol <=> 4alpha-Methylzymosterol. 3-Keto-4-methylzymosterol + NADPH + H+ <=> 4alpha-Methylzymosterol + NADP+ (R07495, EC 1.1.1.270). Catalysed by 17beta-estradiol 17-dehydrogenase / 3beta-hydroxysteroid 3-dehydrogenase: HSD17B7 (123586957).
10) 4alpha-Methylzymosterol <=> 4alpha-Carboxy-5alpha-cholesta-8,24-dien-3beta-ol. 4alpha-Methylzymosterol + 6 Ferrocytochrome b5 + 3 Oxygen + 6 H+ <=> 4alpha-Carboxy-5alpha-cholesta-8,24-dien-3beta-ol + 6 Ferricytochrome b5 + 4 H2O (R12403, EC 1.14.18.9). Catalysed by methylsterol monooxygenase: MSMO1.
11) 4alpha-Carboxy-5alpha-cholesta-8,24-dien-3beta-ol <=> Zymosterone. 4alpha-Carboxy-5alpha-cholesta-8,24-dien-3beta-ol + NADP+ <=> Zymosterone + NADPH + H+ + CO2 (R12404, EC 1.1.1.170). Catalysed by sterol-4alpha-carboxylate 3-dehydrogenase (decarboxylating): NSDHL.
12) Zymosterone <=> Zymosterol. Zymosterone + NADPH + H+ <=> Zymosterol + NADP+ (R12405, EC 1.1.1.270). Catalysed by 17beta-estradiol 17-dehydrogenase / 3beta-hydroxysteroid 3-dehydrogenase: HSD17B7.
13) Zymosterol <=> Fecosterol. Reaction R04427. No gene is listed for this step.
14) Fecosterol => Episterol. Reaction R07497. No gene is listed for this step.
15) Episterol <=> 5-Dehydroepisterol. Episterol + 2 Ferrocytochrome b5 + Oxygen + 2 H+ <=> 5-Dehydroepisterol + 2 Ferricytochrome b5 + 2 H2O (R07491, EC 1.14.19.20). Catalysed by Delta7-sterol 5-desaturase: SC5D (123600811).
16) 5-Dehydroepisterol <=> Ergosta-5,7,22,24(28)-tetraen-3beta-ol. Reaction R07506. No gene is listed for this step.
17) Ergosta-5,7,22,24(28)-tetraen-3beta-ol <=> Ergosterol. Reaction R05641. No gene is listed for this step.
18) Ergosterol => Vitamin D2. Ergosterol + hn <=> Vitamin D2 (R03677). Non-enzymatic.

[Reaction sequence 5 (genes listed for only part of it)]
1) D-Ribulose 1,5-bisphosphate <=> 2-Phosphoglycolate + 3-Phospho-D-glycerate. Reaction R03140. No gene is listed for this step.
2) 2-Phosphoglycolate <=> Glycolate. 2-Phosphoglycolate + H2O <=> Glycolate + Orthophosphate (R01334, EC 3.1.3.18). Catalysed by phosphoglycolate phosphatase: PGP (123588747).
3) Glycolate + Oxygen <=> Glyoxylate + Hydrogen peroxide (R00475, EC 1.1.3.15). Catalysed by (S)-2-hydroxy-acid oxidase: HAO1 (123580489), HAO2 (123598557).
4) Hydrogen peroxide <=> Oxygen. 2 Hydrogen peroxide <=> Oxygen + 2 H2O (R00009, EC 1.11.1.6). Catalysed by catalase: CAT (123601576).
5) From the product of step 3: Glyoxylate + L-Glutamate <=> 2-Oxoglutarate + Glycine. Glycine + 2-Oxoglutarate <=> Glyoxylate + L-Glutamate (R00372, EC 2.6.1.44). Catalysed by alanine-glyoxylate transaminase / (R)-3-amino-2-methylpropionate-pyruvate transaminase: AGXT2 (123577996); alanine-glyoxylate transaminase / serine-glyoxylate transaminase / serine-pyruvate transaminase: AGXT (123599722).
Alternative to step 5: Glyoxylate => Glycine. L-Alanine + Glyoxylate <=> Pyruvate + Glycine (R00369, EC 2.6.1.44). Catalysed by alanine-glyoxylate transaminase / (R)-3-amino-2-methylpropionate-pyruvate transaminase: AGXT2; alanine-glyoxylate transaminase / serine-glyoxylate transaminase / serine-pyruvate transaminase: AGXT.
6) Glycine <=> L-Serine. 5,10-Methylenetetrahydrofolate + Glycine + H2O <=> Tetrahydrofolate + L-Serine (R00945, EC 2.1.2.1). Catalysed by glycine hydroxymethyltransferase: SHMT2 (123590067), SHMT1 (123603110).
7) L-Serine + Glyoxylate <=> Hydroxypyruvate + Glycine (R00588, EC 2.6.1.45). Catalysed by alanine-glyoxylate transaminase / serine-glyoxylate transaminase / serine-pyruvate transaminase: AGXT.
8) Hydroxypyruvate <=> D-Glycerate. D-Glycerate + NAD+ <=> Hydroxypyruvate + NADH + H+ (R01388, EC 1.1.1.81). Catalysed by glyoxylate/hydroxypyruvate reductase: GRHPR (123593368). Alternatively: D-Glycerate + NADP+ <=> Hydroxypyruvate + NADPH + H+ (R01392, EC 1.1.1.79, 1.1.1.81). Catalysed by glyoxylate/hydroxypyruvate reductase: GRHPR.
9) D-Glycerate <=> 3-Phospho-D-glycerate. Reaction R01514. No gene is listed for this step.
10) From the product of step 7: Glycine <=> Ammonia. Glycine + Tetrahydrofolate + NAD+ <=> 5,10-Methylenetetrahydrofolate + Ammonia + CO2 + NADH + H+ (R01221, EC 1.4.1.27). Catalysed by glycine cleavage system P protein (glycine dehydrogenase): GLDC (123592460); dihydrolipoyl dehydrogenase: DLD (123606285); glycine cleavage system T protein (aminomethyltransferase): AMT (123607482); glycine cleavage system H protein: GCSH (123577684), 123595171.

[Reaction sequence 6 (genes listed for only part of it)]
1) Ammonia <=> L-Glutamine. ATP + L-Glutamate + Ammonia <=> ADP + Orthophosphate + L-Glutamine (R00253, EC 6.3.1.2). Catalysed by glutamine synthetase: GLUL (123584928).
2) L-Glutamine <=> Carbamoyl phosphate. 2 ATP + L-Glutamine + HCO3- + H2O <=> 2 ADP + Orthophosphate + L-Glutamate + Carbamoyl phosphate (R00575, EC 6.3.5.5). Catalysed by carbamoyl-phosphate synthase / aspartate carbamoyltransferase / dihydroorotase: CAD (123581345).
3) Carbamoyl phosphate <=> L-Citrulline. Carbamoyl phosphate + L-Ornithine <=> Orthophosphate + L-Citrulline (R01398, EC 2.1.3.3). Catalysed by ornithine carbamoyltransferase: OTC (123595311).
4) L-Citrulline <=> N-(L-Arginino)succinate. ATP + L-Citrulline + L-Aspartate <=> AMP + Diphosphate + N-(L-Arginino)succinate (R01954, EC 6.3.4.5). Catalysed by argininosuccinate synthase: ASS1 (123592520).
5) N-(L-Arginino)succinate <=> L-Arginine. N-(L-Arginino)succinate <=> Fumarate + L-Arginine (R01086, EC 4.3.2.1). Catalysed by argininosuccinate lyase: ASL (123588937).
6) L-Arginine <=> CO2 + Ammonia. Reaction R13308. No gene is listed for this step.

[Reaction sequence 7 (genes listed for only part of it)]
1) Acetyl-CoA + Oxaloacetate <=> Citrate. Citrate + CoA <=> Acetyl-CoA + H2O + Oxaloacetate (R00351, EC 2.3.3.1). Catalysed by citrate synthase: CS (123590918).
2) Citrate <=> cis-Aconitate. Citrate <=> cis-Aconitate + H2O (R01325, EC 4.2.1.3). Catalysed by aconitate hydratase: ACO2 (123590972), ACO1 (123593146).
3) cis-Aconitate <=> Isocitrate. Isocitrate <=> cis-Aconitate + H2O (R01900, EC 4.2.1.3). Catalysed by aconitate hydratase: ACO2, ACO1.
4) Isocitrate <=> Glyoxylate. Reaction R00479. No gene is listed for this step.
5) Acetyl-CoA + Glyoxylate => (S)-Malate. Reaction R00472 or R00473 then R10612. No gene is listed for this step.
6) (S)-Malate <=> Oxaloacetate. (S)-Malate + NAD+ <=> Oxaloacetate + NADH + H+ (R00342, EC 1.1.1.37). Catalysed by malate dehydrogenase: MDH1 (123580851); malate dehydrogenase: MDH2 (123588952).

[Further reactions]
Obtusifoliol <=> 4alpha-Methyl-5alpha-ergosta-8,14,24(28)-trien-3beta-ol. Obtusifoliol + 3 [Reduced NADPH---hemoprotein reductase] + 3 Oxygen <=> 4alpha-Methyl-5alpha-ergosta-8,14,24(28)-trien-3beta-ol + Formate + 3 [Oxidized NADPH---hemoprotein reductase] + 4 H2O (R05731, EC 1.14.14.154). Catalysed by sterol 14alpha-demethylase: 123607542.
4alpha-Methyl-5alpha-ergosta-8,14,24(28)-trien-3beta-ol <=> 4alpha-Methylfecosterol. 4alpha-Methyl-5alpha-ergosta-8,14,24(28)-trien-3beta-ol + NADPH + H+ <=> 4alpha-Methylfecosterol + NADP+ (R07483, EC 1.3.1.70). Catalysed by Delta14-sterol reductase: TM7SF2.
4alpha-Methylfecosterol <=> 24-Methylenelophenol (R07484, EC 5.3.3.5). Catalysed by cholestenol Delta-isomerase: EBP (123594187).
Delta7-Avenasterol <=> 5-Dehydroavenasterol. Delta7-Avenasterol + 2 Ferrocytochrome b5 + Oxygen + 2 H+ <=> 5-Dehydroavenasterol + 2 Ferricytochrome b5 + 2 H2O (R07486, EC 1.14.19.20). Catalysed by Delta7-sterol 5-desaturase: SC5D.
5-Dehydroavenasterol <=> Isofucosterol (R07487, EC 1.3.1.21). Catalysed by 7-dehydrocholesterol reductase: DHCR7 (123602073).
Isofucosterol <=> beta-Sitosterol. Isofucosterol + NADPH + H+ <=> beta-Sitosterol + NADP+ (R07488, EC 1.3.1.-). Catalysed by Delta24-sterol reductase: DHCR24 (123597944).
5-Dehydroepisterol <=> 24-Methylenecholesterol (R07492, EC 1.3.1.21). Catalysed by 7-dehydrocholesterol reductase: DHCR7.
24-Methylenecholesterol <=> Campesterol. 24-Methylenecholesterol + NADPH + H+ <=> Campesterol + NADP+ (R07493, EC 1.3.1.-). Catalysed by Delta24-sterol reductase: DHCR24.
OPC8-CoA <=> trans-2-Enoyl-OPC8-CoA. OPC8-CoA + FAD <=> trans-2-Enoyl-OPC8-CoA + FADH2 (R07888, EC 1.3.3.6). Catalysed by acyl-CoA oxidase: ACOX3 (123596232), ACOX1 (123604027).
3-Oxo-OPC8-CoA <=> OPC6-CoA. OPC6-CoA + Acetyl-CoA <=> CoA + 3-Oxo-OPC8-CoA (R07891, EC 2.3.1.16). Catalysed by acetyl-CoA acyltransferase 1: ACAA1.
OPC6-CoA <=> trans-2-Enoyl-OPC6-CoA. OPC6-CoA + FAD <=> trans-2-Enoyl-OPC6-CoA + FADH2 (R07892, EC 1.3.3.6). Catalysed by acyl-CoA oxidase: ACOX3, ACOX1.
3-Oxo-OPC6-CoA <=> OPC4-CoA. OPC4-CoA + Acetyl-CoA <=> CoA + 3-Oxo-OPC6-CoA (R07895, EC 2.3.1.16). Catalysed by acetyl-CoA acyltransferase 1: ACAA1.
OPC4-CoA <=> trans-2-Enoyl-OPC4-CoA. OPC4-CoA + FAD <=> trans-2-Enoyl-OPC4-CoA + FADH2 (R07896, EC 1.3.3.6). Catalysed by acyl-CoA oxidase: ACOX3, ACOX1.
3-Oxo-OPC4-CoA <=> (+)-7-Isojasmonic acid CoA. (+)-7-Isojasmonic acid CoA + Acetyl-CoA <=> CoA + 3-Oxo-OPC4-CoA (R07899, EC 2.3.1.16). Catalysed by acetyl-CoA acyltransferase 1: ACAA1.
3-Methyl-2-oxobutanoic acid <=> L-Valine. L-Valine + 2-Oxoglutarate <=> 3-Methyl-2-oxobutanoic acid + L-Glutamate (R01214, EC 2.6.1.42). Catalysed by branched-chain amino acid aminotransferase: BCAT2 (123578079), BCAT1 (123591731).
(S)-3-Methyl-2-oxopentanoic acid <=> L-Isoleucine. L-Isoleucine + 2-Oxoglutarate <=> (S)-3-Methyl-2-oxopentanoic acid + L-Glutamate (R02199, EC 2.6.1.42). Catalysed by branched-chain amino acid aminotransferase: BCAT2, BCAT1.
L-Glutamate <=> L-Glutamyl-tRNA(Glu). tRNA(Glu) + L-Glutamate + ATP <=> L-Glutamyl-tRNA(Glu) + Diphosphate + AMP (R05578, EC 6.1.1.17). Catalysed by glutamyl-tRNA synthetase: EARS2 (123589307); bifunctional glutamyl/prolyl-tRNA synthetase: EPRS1 (123586493).
Riboflavin <=> FMN. ATP + Riboflavin <=> ADP + FMN (R00549, EC 2.7.1.26). Catalysed by riboflavin kinase: RFK (123593026).
FMN <=> FAD. ATP + FMN <=> Diphosphate + FAD (R00161, EC 2.7.7.2). Catalysed by FAD synthetase: FLAD1 (123586723).
4-Hydroxybenzoate + all-trans-Polyprenyl diphosphate <=> 4-Hydroxy-3-polyprenylbenzoate. all-trans-Polyprenyl diphosphate + 4-Hydroxybenzoate <=> 4-Hydroxy-3-polyprenylbenzoate + Diphosphate (R05000, EC 2.5.1.39). Catalysed by 4-hydroxybenzoate polyprenyltransferase: COQ2 (123595753).
2-Methoxy-6-all-trans-polyprenyl-1,4-benzoquinol <=> 5-Methoxy-2-methyl-3-(all-trans-polyprenyl)benzene-1,4-diol. S-Adenosyl-L-methionine + 2-Methoxy-6-all-trans-polyprenyl-1,4-benzoquinol <=> S-Adenosyl-L-homocysteine + 5-Methoxy-2-methyl-3-(all-trans-polyprenyl)benzene-1,4-diol (R09737, EC 2.1.1.201). Catalysed by 2-methoxy-6-polyprenyl-1,4-benzoquinol methylase: COQ5 (123588006).
D-Fructose 6-phosphate <=> D-Mannose 6-phosphate. D-Mannose 6-phosphate <=> D-Fructose 6-phosphate (R00772, EC 5.3.1.8). Catalysed by mannose-6-phosphate isomerase: MPI (123582702).
D-Mannose 6-phosphate <=> D-Mannose 1-phosphate (R01818, EC 5.4.2.8). Catalysed by phosphomannomutase: PMM2 (123589041), PMM1 (123590797).
D-Mannose 1-phosphate <=> GDP-mannose. GTP + D-Mannose 1-phosphate <=> Diphosphate + GDP-mannose (R00885, EC 2.7.7.13). Catalysed by mannose-1-phosphate guanylyltransferase: GMPPA (123599516), GMPPB (123607498).
L-Galactose <=> L-Galactono-1,4-lactone. L-Galactose + NAD+ <=> L-Galactono-1,4-lactone + NADH + H+ (R07675, EC 1.1.1.122). Catalysed by D-threo-aldose 1-dehydrogenase: HSD17B14 (123578080).
L-Methionine <=> S-Adenosyl-L-methionine. Orthophosphate + Diphosphate + S-Adenosyl-L-methionine <=> ATP + L-Methionine + H2O (R00177, EC 2.5.1.6). Catalysed by S-adenosylmethionine synthetase: MAT1A (123576680), MAT2A (123581051), MAT2B (123611073).
L-Tryptophan <=> Tryptamine. L-Tryptophan <=> Tryptamine + CO2 (R00685, EC 4.1.1.105, 4.1.1.28). Catalysed by aromatic-L-amino-acid/L-tryptophan decarboxylase: DDC (123606192).
Amylose <=> Starch (R02110, EC 2.4.1.18). Catalysed by 1,4-alpha-glucan branching enzyme: GBE1 (123610723).
L-Aspartate <=> beta-Alanine. L-Aspartate <=> beta-Alanine + CO2 (R00489, EC 4.1.1.15). Catalysed by glutamate decarboxylase: 123587503, GAD2 (123591402), GAD1 (123599060).
dTDP-glucose <=> dTDP-4-oxo-6-deoxy-D-glucose. dTDP-glucose <=> dTDP-4-oxo-6-deoxy-D-glucose + H2O (R06513, EC 4.2.1.46). Catalysed by dTDP-glucose 4,6-dehydratase: TGDS (123599275).
Phenylpyruvate <=> L-Phenylalanine. L-Phenylalanine + 2-Oxoglutarate <=> Phenylpyruvate + L-Glutamate (R00694, EC 2.6.1.1, 2.6.1.5). Catalysed by tyrosine aminotransferase: TAT (123579412); aspartate aminotransferase, cytoplasmic: GOT1 (123576931), GOT1L1 (123589035); aspartate aminotransferase, mitochondrial: GOT2 (123579250).
24-Methylenecholesterol <=> 24-epi-Campesterol. 24-Methylenecholesterol + NADPH + H+ <=> 24-epi-Campesterol + NADP+ (R11096, EC 1.3.1.-). Catalysed by Delta24-sterol reductase: DHCR24.
trans,trans-Farnesyl diphosphate <=> ditrans,polycis-Polyprenyl diphosphate. trans,trans-Farnesyl diphosphate + n Isopentenyl diphosphate <=> ditrans,polycis-Polyprenyl diphosphate + n Diphosphate (R05556, EC 2.5.1.87). Catalysed by ditrans,polycis-polyprenyl diphosphate synthase: DHDDS (123597415); dehydrodolichyl diphosphate syntase complex subunit NUS1: NUS1 (123608931).
trans,trans-Farnesyl diphosphate <=> all-trans-Decaprenyl diphosphate. trans,trans-Farnesyl diphosphate + 7 Isopentenyl diphosphate <=> all-trans-Decaprenyl diphosphate + 7 Diphosphate (R09249, EC 2.5.1.91). Catalysed by decaprenyl-diphosphate synthase subunit 1: PDSS1 (123590959); decaprenyl-diphosphate synthase subunit 2: PDSS2 (123608803).
trans,trans-Farnesyl diphosphate <=> S-Farnesyl protein. trans,trans-Farnesyl diphosphate + Protein-cysteine <=> S-Farnesyl protein + Diphosphate (R09844, EC 2.5.1.58). Catalysed by protein farnesyltransferase subunit beta: FNTB (123583989); protein farnesyltransferase/geranylgeranyltransferase type-1 subunit alpha: FNTA (123588159).
S-Farnesyl protein <=> Protein C-terminal S-farnesyl-L-cysteine. S-Farnesyl protein + H2O <=> Protein C-terminal S-farnesyl-L-cysteine + Peptide (R09845, EC 3.4.24.84). Catalysed by STE24 endopeptidase: ZMPSTE24 (123599869); intramembrane prenyl-peptidase: RCE1 (123601974).
Protein C-terminal S-farnesyl-L-cysteine <=> Protein C-terminal S-farnesyl-L-cysteine methyl ester. S-Adenosyl-L-methionine + Protein C-terminal S-farnesyl-L-cysteine <=> S-Adenosyl-L-homocysteine + Protein C-terminal S-farnesyl-L-cysteine methyl ester (R04496, EC 2.1.1.100). Catalysed by protein-S-isoprenylcysteine O-methyltransferase: ICMT (123597103).
Farnesylcysteine <=> 2-trans,6-trans-Farnesal. Farnesylcysteine + Oxygen + H2O <=> 2-trans,6-trans-Farnesal + L-Cysteine + Hydrogen peroxide (R09562, EC 1.8.3.5, 1.8.3.6). Catalysed by prenylcysteine oxidase / farnesylcysteine lyase: PCYOX1 (123580919).
Lanosterol <=> 4,4-Dimethyl-5alpha-cholesta-8,14,24-trien-3beta-ol. Lanosterol + 6 Reduced ferredoxin + 6 H+ + 3 Oxygen <=> 4,4-Dimethyl-5alpha-cholesta-8,14,24-trien-3beta-ol + Formate + 6 Oxidized ferredoxin + 4 H2O (R12323, EC 1.14.15.36). Catalysed by sterol 14alpha-demethylase: 123607542.
Zymosterol <=> 5alpha-Cholest-8-en-3beta-ol. Zymosterol + NADPH + H+ <=> 5alpha-Cholest-8-en-3beta-ol + NADP+ (R07498, EC 1.3.1.72). Catalysed by Delta24-sterol reductase: DHCR24.
Acyl-carrier protein + Malonyl-CoA <=> Malonyl-[acyl-carrier protein]. Malonyl-CoA + Acyl-carrier protein <=> CoA + Malonyl-[acyl-carrier protein] (R01626, EC 2.3.1.39). Catalysed by [acyl-carrier-protein] S-malonyltransferase: MCAT (123590033).
Acetyl-CoA + Oxaloacetate <=> Citrate. ATP + Citrate + CoA <=> ADP + Orthophosphate + Acetyl-CoA + Oxaloacetate (R00352, EC 2.3.3.8). Catalysed by ATP citrate (pro-S)-lyase: ACLY (123603709).
Acetyl-CoA <=> Malonyl-CoA. ATP + Acetyl-CoA + HCO3- <=> ADP + Orthophosphate + Malonyl-CoA (R00742, EC 6.4.1.2). Catalysed by acetyl-CoA carboxylase / biotin carboxylase 2: ACACB (123588317); acetyl-CoA carboxylase / biotin carboxylase 1: ACACA (123604473).
Acetaldehyde <=> Acetate. Acetaldehyde + NAD+ + H2O <=> Acetate + NADH + H+ (R00710, EC 1.2.1.3). Catalysed by aldehyde dehydrogenase (NAD+): ALDH16A1 (123578042), ALDH2 (123587325), ALDH1B1 (123592950), ALDH3A2 (123603084); aldehyde dehydrogenase family 9 member A1: ALDH9A1 (123586352); aldehyde dehydrogenase family 7 member A1: ALDH7A1 (123602943).
Acetate <=> Acetyl-CoA. ATP + Acetate + CoA <=> AMP + Diphosphate + Acetyl-CoA (R00235, EC 6.2.1.1). Catalysed by acetyl-CoA synthetase: ACSS2 (123579578), ACSS1 (123580585).
Propanoyl-CoA + Acetyl-CoA <=> 2-Methylacetoacetyl-CoA. Propanoyl-CoA + Acetyl-CoA <=> CoA + 2-Methylacetoacetyl-CoA (R00927, EC 2.3.1.16). Catalysed by acetyl-CoA acyltransferase 2: ACAA2; acetyl-CoA acyltransferase: HADHB; acetyl-CoA acyltransferase 1: ACAA1.
cis-beta-D-Glucosyl-2-hydroxycinnamate <=> cis-2-Hydroxycinnamate. cis-beta-D-Glucosyl-2-hydroxycinnamate + H2O <=> cis-2-Hydroxycinnamate + D-Glucose (R04998, EC 3.2.1.21). Catalysed by beta-glucosidase: 123596119.
Acetaldehyde <=> Acetate. Acetaldehyde + NADP+ + H2O <=> Acetate + NADPH + H+ (R00711, EC 1.2.1.5). Catalysed by aldehyde dehydrogenase (NAD(P)+): 123602016, ALDH3B1 (123602023), ALDH3A1 (123603085).
Very-long-chain acyl-CoA + Malonyl-CoA <=> Very-long-chain 3-oxoacyl-CoA. Very-long-chain acyl-CoA + Malonyl-CoA <=> Very-long-chain 3-oxoacyl-CoA + CO2 + CoA (R10825, EC 2.3.1.199). Catalysed by elongation of very long chain fatty acids protein 6: ELOVL6 (123593832); elongation of very long chain fatty acids protein 2: ELOVL2 (123608041); elongation of very long chain fatty acids protein 5: ELOVL5 (123608522); elongation of very long chain fatty acids protein 1: ELOVL1 (123597743); elongation of very long chain fatty acids protein 3: ELOVL3 (123576999); elongation of very long chain fatty acids protein 4: 123590601, ELOVL4 (123608648); elongation of very long chain fatty acids protein 7: ELOVL7 (123606118).
Malonyl-CoA <=> Dodecanoyl-[acyl-carrier protein]. Malonyl-CoA + Acetyl-CoA <=> Dodecanoyl-[acyl-carrier protein] (R11671). Catalysed by [acyl-carrier-protein] S-malonyltransferase: MCAT.
4-Hydroxybenzoate + all-trans-Nonaprenyl diphosphate <=> 3-Nonaprenyl-4-hydroxybenzoate. all-trans-Nonaprenyl diphosphate + 4-Hydroxybenzoate <=> Diphosphate + 3-Nonaprenyl-4-hydroxybenzoate (R07273, EC 2.5.1.39). Catalysed by 4-hydroxybenzoate polyprenyltransferase: COQ2.
(9Z,12Z,15Z)-Octadecatrienoic acid <=> Stearidonic acid. (9Z,12Z,15Z)-Octadecatrienoic acid + Reduced acceptor + Oxygen <=> Stearidonic acid + Acceptor + 2 H2O (R07861, EC 1.14.19.-). Catalysed by acyl-CoA 6-desaturase (Delta-6 desaturase): FADS2 (123601798).
L-Aspartate <=> Oxaloacetate. L-Aspartate + 2-Oxoglutarate <=> Oxaloacetate + L-Glutamate (R00355, EC 2.6.1.1). Catalysed by aspartate aminotransferase, cytoplasmic: GOT1, GOT1L1; aspartate aminotransferase, mitochondrial: GOT2.
Pyruvate <=> Phosphoenolpyruvate. ATP + Pyruvate <=> ADP + Phosphoenolpyruvate (R00200, EC 2.7.1.40). Catalysed by pyruvate kinase isozymes R/L: PKLR (123585836).

This pathway is Biosynthesis of secondary metabolites - Leopardus geoffroyi (Geoffroy's cat).
KEGG pathway lgf01110
Class: Pathway map
